Cecum.out.p_ctg.gfa.seq.fa.len.linear.fa.bin.684 (ParkinsonLab/ChickenGIT_modeling): alpha-tomatine degradation
Organism: an organism or community that the file does not name
15 reactions and 1 gene.

1. cellobiose glucohydrolase, EC 3.2.1.21
   H2O + CELB => 2 beta-D-Glucose  (cytosol)
   Genes: sequence_5_21255_23546

2. cellobiose glucohydrolase, EC 3.2.1.21
   H2O + CELB => 2 D-Glucose  (cytosol)
   Genes: sequence_5_21255_23546

3. beta-glucosidase (methyl-alpha-D-glucoside), EC 3.2.1.21
   H2O + alpha-Methyl-D-glucoside <=> D-Glucose + Methanol  (cytosol)
   Genes: sequence_5_21255_23546

4. beta-glucosidase, EC 3.2.1.21
   H2O + beta-Methylglucoside <=> D-Glucose + Methanol  (cytosol)
   Genes: sequence_5_21255_23546

5. beta-D-Glucosyl-2-coumarinate glucohydrolase, EC 3.2.1.21
   H2O + beta-D-Glucosyl-2-coumarinate => D-Glucose + 2-Coumarinate  (cytosol)
   Genes: sequence_5_21255_23546

6. D-Glucoside glucohydrolase, EC 3.2.1.21
   H2O + D-Glucoside => D-Glucose + ROH  (cytosol)
   Genes: sequence_5_21255_23546

7. Cyanoglycoside glucohydrolase, EC 3.2.1.21
   H2O + Cyanoglycoside => D-Glucose + Cyanohydrin  (cytosol)
   Genes: sequence_5_21255_23546

8. cellobiose glucohydrolase, EC 3.2.1.21
   H2O + beta-Cellobiose => 2 beta-D-Glucose  (cytosol)
   Genes: sequence_5_21255_23546

9. cellobiose glucohydrolase, EC 3.2.1.21
   H2O + alpha-Cellobiose => 2 ALPHA-D-GLUCOSE  (cytosol)
   Genes: sequence_5_21255_23546

10. Cyanoglycoside glucohydrolase, EC 3.2.1.21
   H2O + Cyanoglycoside => beta-D-Glucose + Cyanohydrin  (cytosol)
   Genes: sequence_5_21255_23546

11. Cyanoglycoside glucohydrolase, EC 3.2.1.21
   H2O + Cyanoglycoside => Cyanohydrin + ALPHA-D-GLUCOSE  (cytosol)
   Genes: sequence_5_21255_23546

12. beta-D-Glucosyl-2-coumarinate glucohydrolase, EC 3.2.1.21
   H2O + beta-D-Glucosyl-2-coumarinate => beta-D-Glucose + 2-Coumarinate  (cytosol)
   Genes: sequence_5_21255_23546

13. beta-D-Glucosyl-2-coumarinate glucohydrolase, EC 3.2.1.21
   H2O + beta-D-Glucosyl-2-coumarinate => 2-Coumarinate + ALPHA-D-GLUCOSE  (cytosol)
   Genes: sequence_5_21255_23546

14. 1,4-beta-D-Glucan glucohydrolase, EC 3.2.1.21
   H2O + Cellulose => beta-D-Glucose  (cytosol)
   Genes: sequence_5_21255_23546

15. Extracellular cellulose degradation, EC 3.2.1.21
   499 H2O + Cellulose-e0 => 500 D-Glucose  (extracellular space)
   Genes: sequence_5_21255_23546